One subsystem of Generic genome-scale metabolic model of Homo sapiens (QuantitativeBiology/ai-hackathon-humangem), a genome-scale metabolic model of Homo sapiens: 93 reactions and 99 genes.

1. Phosphatidylinositol 4-Phosphate 3-Kinase, Endoplasmic Reticulum, EC 2.7.1.68
   1-phosphatidyl-1D-myo-inositol-4-phosphate + ATP => 1-phosphatidyl-1D-myo-inositol-3,4-bisphosphate + ADP + H+  (endoplasmic reticulum)
   Genes: PIK3C2B
   Evidence: PMID 9830063

2. 5-Diphosphoinositol pentakisphosphate diphosphohydrolase, EC 2.7.4.21
   5-pp-inspP5 + H2O => H+ + myo-inositol-hexakisphosphate + Pi  (nucleus)
   Genes: IP6K2 or PPIP5K2 or IP6K3 or PPIP5K1 or IP6K1

3. ATP:1D-myo-inositol-1,3,4,6-tetrakisphosphate 5-phosphotransferase, EC 2.7.1.151
   1D-myo-inositol-1,3,4,6-tetrakisphosphate + ATP => 1D-myo-inositol-1,3,4,5,6-pentakisphosphate + ADP + H+  (nucleus)
   Genes: IPMK

4. inositol-hexakisphosphate 5-kinase, EC 2.7.4.21
   1D-myo-inositol-bisdiphosphate-tetrakisphosphate + 2 H2O => 1D-myo-inositol-1,3,4,5,6-pentakisphosphate + H+ + Pi + PPi  (nucleus)
   Genes: IP6K2 or PPIP5K2 or IP6K3 or PPIP5K1 or IP6K1

5. phosphoinositide phospholipase C (PI pool), EC 3.1.4.11
   H2O + PI pool => 1,2-diacylglycerol-LD-PI pool + H+ + inositol-1-phosphate  (cytosol)
   Genes: PLCB4 or PLCH1 or PLCD4 or PLCG1 or PLCB2 or PLCE1 or PLCZ1 or PLCH2 or PLCB3 or PLCD3 or PLCB1 or PLCD1 or PLCG2 or PLCXD2
   Evidence: PMID 11509606, 7356635

6. inositol-3-phosphate synthase (inositol-1-phosphate), EC 5.5.1.4
   inositol-1-phosphate => glucose-6-phosphate  (cytosol)
   Genes: ISYNA1
   Evidence: PMID 12941308

7. 1D-myo-inositol-3-phosphate lyase (isomerizing), EC 5.5.1.4
   glucose-6-phosphate => 1D-myo-inositol-3-phosphate  (cytosol)
   Genes: ISYNA1

8. 1D-myo-inositol 3-phosphate phosphohydrolase, EC 3.1.3.25
   1D-myo-inositol-3-phosphate + H2O => inositol + Pi  (cytosol)
   Genes: IMPA1 or IMPA2

9. myo-Inositol:oxygen oxidoreductase, EC 1.13.99.1
   inositol + O2 => glucuronate + H+ + H2O  (cytosol)
   Genes: MIOX
   Evidence: PMID 15504367, 2226462, 6822903

10. 1D-myo-inositol 1-phosphate phosphohydrolase, EC 3.1.3.25
   H2O + inositol-1-phosphate => inositol + Pi  (cytosol)
   Genes: IMPA1 or IMPA2
   Evidence: PMID 1319157, 2829849, 2906139, 2999094

11. ATP:1-phosphatidyl-1D-myo-inositol 3-phosphotransferase, EC 2.7.1.137
   ATP + PI pool => 1-phosphatidyl-1D-myo-inositol-3-phosphate + ADP + H+  (cytosol)
   Genes: PIK3C3

12. 1-Phosphatidyl-1D-myo-inositol 3-phosphate 3-phosphohydrolase, EC 3.1.3.64
   1-phosphatidyl-1D-myo-inositol-3-phosphate + H2O => PI pool + Pi  (cytosol)
   Genes: MTMR12 or MTM1
   Evidence: PMID 7556092

13. ATP:1-Phosphatidyl-1D-myo-inositol 4-phosphotransferase, EC 2.7.1.67
   ATP + PI pool => 1-phosphatidyl-1D-myo-inositol-4-phosphate + ADP + H+  (cytosol)
   Genes: PI4K2B or PI4KB or PI4K2A or PI4KA
   Evidence: PMID 7556092

14. ATP:1-Phosphatidyl-1D-myo-inositol 4-phosphotransferase, EC 3.1.3.-
   1-phosphatidyl-1D-myo-inositol-4-phosphate + H2O => PI pool + Pi  (cytosol)
   Genes: MTMR1 or MTMR2 or MTMR8 or TNS2 or NT5DC3 or FIG4 or CTDSPL2 or PTPRQ or MTMR6 or INPPL1 or PMPCA or INPP5F or SACM1L
   Evidence: PMID 7556092

15. 1-phosphatidylinositol-4-phosphate 5-kinase (PI pool), EC 2.7.1.68
   ATP + PI pool => 1-phosphatidyl-1D-myo-inositol-5-phosphate + ADP + H+  (cytosol)
   Genes: PIP5K1B or PIP5K1A or PIP5KL1 or PIP5K1C
   Evidence: PMID 9211928, 10231032, 11493657, 10358929

16. ATP:1-phosphatidyl-1D-myo-inositol-5-phosphate 4-phosphotransferase, EC 2.7.1.149
   1-phosphatidyl-1D-myo-inositol-5-phosphate + ATP => ADP + H+ + phosphatidylinositol-4,5-bisphosphate  (cytosol)
   Genes: PIP4K2A or PIP4K2C or PIP4K2B
   Evidence: PMID 9356448, 7567999, 11756679, 9295334, 7567999, 11756679, 9356448, 7556092

17. Phosphatidyl-myo-inositol-4,5-bisphosphate 4-phosphohydrolase, EC 3.1.3.36
   H2O + phosphatidylinositol-4,5-bisphosphate => 1-phosphatidyl-1D-myo-inositol-4-phosphate + Pi  (cytosol)
   Genes: SYNJ2 or OCRL or INPP5E or SYNJ1 or INPP5B

18. ATP:1-phosphatidyl-1D-myo-inositol-4-phosphate 3-phosphotransferase, EC 2.7.1.154
   1-phosphatidyl-1D-myo-inositol-4-phosphate + ATP => 1-phosphatidyl-1D-myo-inositol-3,4-bisphosphate + ADP + H+  (cytosol)
   Genes: (PIK3C2A and PIK3C2B) or PIK3C2G or PIK3R5

19. 1-phosphatidyl-1D-myo-inositol-3,4-bisphosphate 4-phosphohydrolase, EC 3.1.3.66
   1-phosphatidyl-1D-myo-inositol-3,4-bisphosphate + H2O => 1-phosphatidyl-1D-myo-inositol-3-phosphate + Pi  (cytosol)
   Genes: INPP4A or INPP4B

20. ATP:1-phosphatidyl-1D-myo-inositol-3-phosphate 5-phosphotransferase, EC 2.7.1.150
   1-phosphatidyl-1D-myo-inositol-3-phosphate + ATP => 1-phosphatidyl-myo-inositol-3,5-bisphosphate + ADP + H+  (cytosol)
   Genes: PIKFYVE
   Evidence: PMID 9211928, 10231032, 11493657, 10358929

21. 1-phosphatidyl-myo-inositol-3,5-bisphosphate hydrolysis, EC 3.1.3.-
   1-phosphatidyl-myo-inositol-3,5-bisphosphate + H2O => 1-phosphatidyl-1D-myo-inositol-3-phosphate + Pi  (cytosol)
   Genes: MTMR7 or MTMR1 or MTMR2 or MTMR8 or TNS2 or NT5DC3 or FIG4 or SGPP1 or CTDSPL2 or PTPRQ or MTMR6 or DUSP11 or MTMR14 or INPPL1 or PMPCA or INPP5F or ASB12 or PLPP6 or SACM1L or MDP1

22. 1-phosphatidylinositol-4-phosphate 5-kinase, EC 2.7.1.68
   1-phosphatidyl-1D-myo-inositol-3-phosphate + ATP => 1-phosphatidyl-1D-myo-inositol-3,4-bisphosphate + ADP + H+  (cytosol)
   Genes: PIP5K1B or PIP5K1A or PIP5KL1 or PIP5K1C

23. 1-Phosphatidyl-1D-myo-inositol 3,4-bisphosphate 3-phosphohydrolase, EC 3.1.3.67
   1-phosphatidyl-1D-myo-inositol-3,4-bisphosphate + H2O => 1-phosphatidyl-1D-myo-inositol-4-phosphate + Pi  (cytosol)
   Genes: TPTE2 or PTEN

24. ATP:1-phosphatidyl-1D-myo-inositol-4-phosphate 5-phosphotransferase, EC 2.7.1.68
   1-phosphatidyl-1D-myo-inositol-4-phosphate + ATP => ADP + H+ + phosphatidylinositol-4,5-bisphosphate  (cytosol)
   Genes: PIP5K1B or PIP5K1A or PIP5KL1 or PIP5K1C

25. 1-phosphatidyl-1D-myo-inositol-4,5-bisphosphate 4-phosphohydrolase, EC 3.1.3.78
   H2O + phosphatidylinositol-4,5-bisphosphate => 1-phosphatidyl-1D-myo-inositol-5-phosphate + Pi  (cytosol)
   Genes: PIP4P2 or PIP4P1

26. phosphatidylinositol-3,4,5-trisphosphate 3-phosphatase, EC 3.1.3.67
   1-phosphatidyl-1D-myo-inositol-5-phosphate + H2O => PI pool + Pi  (cytosol)
   Genes: TPTE2 or PTEN
   Evidence: PMID 7556092, 9367831

27. phosphatidylinositol 3-kinase (1-phosphatidyl-1D-myo-inositol-5-phosphate), EC 2.7.1.137
   1-phosphatidyl-1D-myo-inositol-5-phosphate + ATP => 1-phosphatidyl-myo-inositol-3,5-bisphosphate + ADP + H+  (cytosol)
   Genes: PIK3C3
   Evidence: PMID 9211928, 9043658, 11493657, 10358929

28. phosphatidylinositol 3-kinase (1-phosphatidyl-1D-myo-inositol-5-phosphate), EC 2.7.1.137
   1-phosphatidyl-1D-myo-inositol-5-phosphate + ATP => ADP + H+ + phosphatidylinositol-3,5-bisphosphate  (cytosol)
   Genes: PIK3C3

29. phosphatidylinositol-3,5-bisphosphate hydrolysis, EC 3.1.3.-
   H2O + phosphatidylinositol-3,5-bisphosphate => 1-phosphatidyl-1D-myo-inositol-5-phosphate + Pi  (cytosol)
   Genes: MTMR7 or PHPT1 or MTMR1 or MTMR2 or MTMR8 or TNS2 or NT5DC3 or FIG4 or NT5C or CTDSPL2 or PTPRQ or MTMR6 or MTMR14 or INPPL1 or PMPCA or INPP5F or NT5M or PLPP6 or SACM1L or MDP1
   Evidence: PMID 7556092

30. 1-phosphatidylinositol-4-phosphate 5-kinase, EC 2.7.1.68
   ATP + phosphatidylinositol-3,5-bisphosphate => ADP + H+ + phosphatidylinositol-3,4,5-trisphosphate  (cytosol)
   Genes: PIP5K1A or PIP5KL1 or PIP5K1C
   Evidence: PMID 9211928, 10231032, 11493657, 10358929

31. Phosphatidylinositol-3,4,5-trisphosphate 3-phosphohydrolase, EC 3.1.3.67
   H2O + phosphatidylinositol-3,4,5-trisphosphate => phosphatidylinositol-4,5-bisphosphate + Pi  (cytosol)
   Genes: TPTE2 or PTEN

32. ATP:1-phosphatidyl-1D-myo-inositol-4,5-bisphosphate 3-phosphotransferase, EC 2.7.1.153
   ATP + phosphatidylinositol-4,5-bisphosphate => ADP + H+ + phosphatidylinositol-3,4,5-trisphosphate  (cytosol)
   Genes: (PIK3CA and PIK3R1) or PIK3CB or PIK3R2 or PIK3CG or PIK3R3 or PIK3R5 or PIK3CD

33. 1-phosphatidyl-1D-myo-inositol-3,4,5-trisphosphate 5-phosphohydrolase, EC 3.1.3.-
   H2O + phosphatidylinositol-3,4,5-trisphosphate => 1-phosphatidyl-1D-myo-inositol-3,4-bisphosphate + Pi  (cytosol)
   Genes: MTMR7 or MTMR2 or MTMR8 or TNS2 or NT5DC3 or FIG4 or CTDSPL2 or PTPRQ or MTMR6 or INPPL1 or INPP5F or ASB12 or PLPP6 or SACM1L or MDP1
   Evidence: PMID 7556092

34. 1-phosphatidylinositol-4-phosphate 5-kinase, EC 2.7.1.68
   1-phosphatidyl-1D-myo-inositol-3,4-bisphosphate + ATP => ADP + H+ + phosphatidylinositol-3,4,5-trisphosphate  (cytosol)
   Genes: PIP5K1B or PIP5K1A or PIP5KL1 or PIP5K1C
   Evidence: PMID 9211928, 10231032, 11493657, 10358929

35. phosphatidylinositol-3,4,5-trisphosphate 3-phosphatase, EC 3.1.3.67
   H2O + phosphatidylinositol-3,4,5-trisphosphate => phosphatidylinositol-3,5-bisphosphate + Pi  (cytosol)
   Genes: TPTE2 or PTEN
   Evidence: PMID 7556092

36. 1-Phosphatidyl-1D-myo-inositol-4,5-bisphosphate inositoltrisphosphohydrolase, EC 3.1.4.11
   H2O + phosphatidylinositol-4,5-bisphosphate => 1,2-diacylglycerol-LD-PI pool + D-myo-inositol-1,4,5-trisphosphate + H+  (cytosol)
   Genes: PLCB4 or PLCH1 or PLCD4 or PLCG1 or PLCB2 or PLCE1 or PLCZ1 or PLCH2 or PLCB3 or PLCD3 or PLCB1 or PLCD1 or PLCG2 or PLCXD2

37. D-myo-Inositol-1,4,5-trisphosphate 5-phosphohydrolase, EC 3.1.3.56
   D-myo-inositol-1,4,5-trisphosphate + H2O => 1D-myo-inositol-1,4-bisphosphate + Pi  (cytosol)
   Genes: INPP5A or INPP5K or INPP5J

38. D-myo-Inositol-1,4-bisphosphate 1-phosphohydrolase, EC 3.1.3.57
   1D-myo-inositol-1,4-bisphosphate + H2O => 1D-myo-inositol-4-phosphate + Pi  (cytosol)
   Genes: INPP1

39. 1D-myo-inositol 4-phosphate phosphohydrolase, EC 3.1.3.25
   1D-myo-inositol-4-phosphate + H2O => inositol + Pi  (cytosol)
   Genes: IMPA1 or IMPA2

40. 1D-myo-inositol-1,4-bisphosphate hydrolysis
   1D-myo-inositol-1,4-bisphosphate + H2O => inositol-1-phosphate + Pi  (cytosol)

41. ATP:1D-myo-inositol-1,4,5-trisphosphate 3-phosphotransferase, EC 2.7.1.127
   ATP + D-myo-inositol-1,4,5-trisphosphate => 1D-myo-inositol-1,3,4,5-tetrakisphosphate + ADP + H+  (cytosol)
   Genes: ITPKC or ITPKA or ITPKB

42. D-myo-Inositol 1,3,4,5-tetrakisphosphate 3-phosphohydrolase, EC 3.1.3.62
   1D-myo-inositol-1,3,4,5-tetrakisphosphate + H2O => D-myo-inositol-1,4,5-trisphosphate + Pi  (cytosol)
   Genes: MINPP1

43. ATP:1D-myo-inositol-1,4,5-trisphosphate 6-phosphotransferase, EC 2.7.1.151
   ATP + D-myo-inositol-1,4,5-trisphosphate => 1D-myo-inositol-1,4,5,6-tetrakisphosphate + ADP + H+  (cytosol)
   Genes: IPMK

44. ATP:1D-myo-inositol-1,4,5,6-tetrakisphosphate 3-phosphotransferase, EC 2.7.1.151
   1D-myo-inositol-1,4,5,6-tetrakisphosphate + ATP => 1D-myo-inositol-1,3,4,5,6-pentakisphosphate + ADP + H+  (cytosol)
   Genes: IPMK

45. ATP:1D-myo-inositol-3,4,5,6-tetrakisphosphate 1-phosphotransferase, EC 2.7.1.134
   1D-myo-inositol-1,3,4,5,6-pentakisphosphate + ADP + H+ <=> 1D-myo-inositol-3,4,5,6-tetrakisphosphate + ATP  (cytosol)
   Genes: ITPK1

46. ATP:1D-myo-inositol 1,3,4,5,6-pentakisphosphate 2-phosphotransferase, EC 2.7.1.158
   1D-myo-inositol-1,3,4,5,6-pentakisphosphate + ATP => ADP + H+ + myo-inositol-hexakisphosphate  (cytosol)
   Genes: IPPK

47. ATP:1D-myo-inositol-hexakisphosphate 5-phosphotransferase, EC 2.7.4.21
   ATP + myo-inositol-hexakisphosphate => 5-pp-inspP5 + ADP  (cytosol)
   Genes: IP6K2 or PPIP5K2 or IP6K3 or PPIP5K1 or IP6K1

48. 5-Diphosphoinositol pentakisphosphate diphosphohydrolase, EC 3.6.1.52
   5-pp-inspP5 + H2O => H+ + myo-inositol-hexakisphosphate + Pi  (cytosol)
   Genes: NUDT10 or NUDT4 or NUDT11 or NUDT3

49. ATP:1D-myo-inositol-5-diphosphate-pentakisphosphate phosphotransferase, EC 2.7.4.24
   5-pp-inspP5 + ATP => 1D-myo-inositol-bisdiphosphate-tetrakisphosphate + ADP  (cytosol)
   Genes: PPIP5K2 or PPIP5K1

50. inositol-hexakisphosphate 5-kinase, EC 2.7.4.21
   1D-myo-inositol-bisdiphosphate-tetrakisphosphate + 2 H2O => 1D-myo-inositol-1,3,4,5,6-pentakisphosphate + H+ + Pi + PPi  (cytosol)
   Genes: IP6K2 or PPIP5K2 or IP6K3 or PPIP5K1 or IP6K1

51. inositol polyphosphate multikinase (1D-myo-inositol-1,3,4,5,6-pentakisphosphate), EC 2.7.1.-
   1D-myo-inositol-1,3,4,5,6-pentakisphosphate + H2O => 1D-myo-inositol-1,4,5,6-tetrakisphosphate + Pi  (cytosol)
   Genes: IPMK

52. 1D-myo-inositol-1,4,5,6-tetrakisphosphate hydrolysis
   1D-myo-inositol-1,4,5,6-tetrakisphosphate + H2O => D-myo-inositol-1,4,5-trisphosphate + Pi  (cytosol)

53. D-myo-Inositol 1,3,4,5-tetrakisphosphate 5-phosphohydrolase, EC 3.1.3.56, 3.1.3.86
   1D-myo-inositol-1,3,4,5-tetrakisphosphate + H2O => 1D-myo-inositol-1,3,4-trisphosphate + Pi  (cytosol)
   Genes: INPP5A or INPP5K or INPP5D or INPP5J

54. ATP:1D-myo-inositol-1,3,4-trisphosphate 5-phosphotransferase, EC 2.7.1.159
   1D-myo-inositol-1,3,4-trisphosphate + ATP => 1D-myo-inositol-1,3,4,5-tetrakisphosphate + ADP + H+  (cytosol)
   Genes: ITPK1

55. ATP:1D-myo-inositol-1,3,4-trisphosphate 6-phosphotransferase, EC 2.7.1.159
   1D-myo-inositol-1,3,4-trisphosphate + ATP => 1D-myo-inositol-1,3,4,6-tetrakisphosphate + ADP + H+  (cytosol)
   Genes: ITPK1

56. ATP:1D-myo-inositol-1,3,4,6-tetrakisphosphate 5-phosphotransferase, EC 2.7.1.140
   1D-myo-inositol-1,3,4,6-tetrakisphosphate + ATP => 1D-myo-inositol-1,3,4,5,6-pentakisphosphate + ADP + H+  (cytosol)
   Genes: IPMK

57. D-myo-Inositol 1,3,4-trisphosphate 1-phosphohydrolase, EC 3.1.3.57
   1D-myo-inositol-1,3,4-trisphosphate + H2O => 1D-myo-inositol-3,4-bisphosphate + Pi  (cytosol)
   Genes: INPP1

58. D-myo-Inositol-3,4-bisphosphate 4-phosphohydrolase, EC 3.1.3.66
   1D-myo-inositol-3,4-bisphosphate + H2O => 1D-myo-inositol-3-phosphate + Pi  (cytosol)
   Genes: INPP4A or INPP4B

59. 1D-myo-inositol-1,3,4-trisphosphate hydrolysis
   1D-myo-inositol-1,3,4-trisphosphate + H2O => inositol-1,3-bisphosphate + Pi  (cytosol)

60. D-myo-Inositol-1,3-bisphosphate 3-phosphohydrolase, EC 3.1.3.64
   H2O + inositol-1,3-bisphosphate => inositol-1-phosphate + Pi  (cytosol)
   Genes: MTM1

61. phosphoinositide phospholipase C (1-phosphatidyl-1D-myo-inositol-4-phosphate), EC 3.1.4.11
   1-phosphatidyl-1D-myo-inositol-4-phosphate + H2O => 1,2-diacylglycerol-LD-PI pool + 1D-myo-inositol-1,4-bisphosphate + H+  (cytosol)
   Genes: PLCB4 or PLCH1 or PLCD4 or PLCG1 or PLCB2 or PLCE1 or PLCZ1 or PLCH2 or PLCB3 or PLCD3 or PLCB1 or PLCD1 or PLCG2 or PLCXD2

62. 1-phosphatidylinositol-4-phosphate 5-kinase, EC 2.7.1.68
   1-phosphatidyl-1D-myo-inositol-3-phosphate + ATP => ADP + H+ + phosphatidylinositol-3,5-bisphosphate  (cytosol)
   Genes: PIP5K1B or PIP5K1A or PIP5KL1 or PIP5K1C

63. 1-phosphatidylinositol-4-phosphate 5-kinase (PI pool), EC 2.7.1.68
   ATP + PI pool => 1-phosphatidyl-1D-myo-inositol-5-phosphate + ADP + H+  (Golgi apparatus)
   Genes: PIP5K1B or PIP5K1A or PIP5KL1 or PIP5K1C
   Evidence: PMID 9211928, 10231032, 11493657, 10358929

64. phosphatidylinositol-3,4,5-trisphosphate 3-phosphatase, EC 3.1.3.67
   1-phosphatidyl-1D-myo-inositol-5-phosphate + H2O => PI pool + Pi  (Golgi apparatus)
   Genes: TPTE2 or PTEN
   Evidence: PMID 7556092, 9367831

65. phosphatidylinositol 3-kinase (1-phosphatidyl-1D-myo-inositol-5-phosphate), EC 2.7.1.137
   1-phosphatidyl-1D-myo-inositol-5-phosphate + ATP => 1-phosphatidyl-myo-inositol-3,5-bisphosphate + ADP + H+  (Golgi apparatus)
   Genes: PIK3C3
   Evidence: PMID 9211928, 9043658, 11493657, 10358929

66. 1-phosphatidylinositol-4-phosphate 5-kinase (PI pool), EC 2.7.1.68
   ATP + PI pool => 1-phosphatidyl-1D-myo-inositol-5-phosphate + ADP + H+  (endoplasmic reticulum)
   Genes: PIP5K1B or PIP5K1A or PIP5KL1 or PIP5K1C
   Evidence: PMID 9211928, 10231032, 11493657, 10358929

67. phosphatidylinositol-3,4,5-trisphosphate 3-phosphatase, EC 3.1.3.67
   1-phosphatidyl-1D-myo-inositol-5-phosphate + H2O => PI pool + Pi  (endoplasmic reticulum)
   Genes: TPTE2 or PTEN
   Evidence: PMID 7556092, 9367831

68. ATP:1-phosphatidyl-1D-myo-inositol 3-phosphotransferase, EC 2.7.1.154
   ATP + PI pool => 1-phosphatidyl-1D-myo-inositol-3-phosphate + ADP + H+  (endoplasmic reticulum)
   Genes: (PIK3C2A and PIK3C2B) or PIK3C2G

69. phosphatidylinositol 3-kinase (1-phosphatidyl-1D-myo-inositol-5-phosphate), EC 2.7.1.137
   1-phosphatidyl-1D-myo-inositol-5-phosphate + ATP => 1-phosphatidyl-myo-inositol-3,5-bisphosphate + ADP + H+  (endoplasmic reticulum)
   Genes: PIK3C3
   Evidence: PMID 9211928, 9043658, 11493657, 10358929

70. phosphatidylinositol-4-phosphate 3-kinase, EC 2.7.1.154
   1-phosphatidyl-1D-myo-inositol-5-phosphate + ATP => ADP + H+ + phosphatidylinositol-3,5-bisphosphate  (endoplasmic reticulum)
   Genes: (PIK3C2A and PIK3C2B) or PIK3C2G

71. inositol polyphosphate multikinase (1D-myo-inositol-1,3,4,5-tetrakisphosphate), EC 2.7.1.151
   1D-myo-inositol-1,3,4,5-tetrakisphosphate + ATP => 1D-myo-inositol-1,3,4,5,6-pentakisphosphate + ADP + H+  (nucleus)
   Genes: IPMK

72. ATP:1D-myo-inositol-1,4,5,6-tetrakisphosphate 3-phosphotransferase, EC 2.7.1.151
   1D-myo-inositol-1,4,5,6-tetrakisphosphate + ATP => 1D-myo-inositol-1,3,4,5,6-pentakisphosphate + ADP + H+  (nucleus)
   Genes: IPMK

73. ATP:1D-myo-inositol-1,4,5-trisphosphate 6-phosphotransferase, EC 2.7.1.151
   ATP + D-myo-inositol-1,4,5-trisphosphate => 1D-myo-inositol-1,4,5,6-tetrakisphosphate + ADP + H+  (nucleus)
   Genes: IPMK

74. ATP:1D-myo-inositol-1,4,5-trisphosphate 3-phosphotransferase, EC 2.7.1.151
   ATP + D-myo-inositol-1,4,5-trisphosphate => 1D-myo-inositol-1,3,4,5-tetrakisphosphate + ADP + H+  (nucleus)
   Genes: IPMK

75. Phosphatidylinositol-3,4,5-trisphosphate 3-phosphohydrolase, EC 3.1.3.67
   H2O + phosphatidylinositol-3,4,5-trisphosphate => phosphatidylinositol-4,5-bisphosphate + Pi  (nucleus)
   Genes: PTEN

76. ATP:1-phosphatidyl-1D-myo-inositol-4,5-bisphosphate 3-phosphotransferase, EC 2.7.1.153
   ATP + phosphatidylinositol-4,5-bisphosphate => ADP + H+ + phosphatidylinositol-3,4,5-trisphosphate  (nucleus)
   Genes: PIK3CB or PIK3CG or PIK3CA or PIK3CD

77. 1-phosphatidyl-1D-myo-inositol-3,4,5-trisphosphate 5-phosphohydrolase, EC 3.1.3.36, 3.1.3.86
   H2O + phosphatidylinositol-3,4,5-trisphosphate => 1-phosphatidyl-1D-myo-inositol-3,4-bisphosphate + Pi  (nucleus)
   Genes: INPPL1 or INPP5D

78. 1-Phosphatidyl-1D-myo-inositol 3,4-bisphosphate 3-phosphohydrolase, EC 3.1.3.64
   1-phosphatidyl-1D-myo-inositol-3,4-bisphosphate + H2O => 1-phosphatidyl-1D-myo-inositol-4-phosphate + Pi  (nucleus)
   Genes: MTM1

79. ATP:1-phosphatidyl-1D-myo-inositol-4-phosphate 3-phosphotransferase, EC 2.7.1.154
   1-phosphatidyl-1D-myo-inositol-4-phosphate + ATP => 1-phosphatidyl-1D-myo-inositol-3,4-bisphosphate + ADP + H+  (nucleus)
   Genes: (PIK3C2A and PIK3C2B) or PIK3C2G

80. 1-phosphatidyl-1D-myo-inositol-3,4-bisphosphate 4-phosphohydrolase, EC 3.1.3.66
   1-phosphatidyl-1D-myo-inositol-3,4-bisphosphate + H2O => 1-phosphatidyl-1D-myo-inositol-3-phosphate + Pi  (nucleus)
   Genes: INPP4A or INPP4B

81. 1-Phosphatidyl-1D-myo-inositol 3-phosphate 3-phosphohydrolase, EC 3.1.3.64, 3.1.3.67
   1-phosphatidyl-1D-myo-inositol-3-phosphate + H2O => PI pool + Pi  (nucleus)
   Genes: MTM1

82. ATP:1-phosphatidyl-1D-myo-inositol 3-phosphotransferase, EC 2.7.1.137
   ATP + PI pool => 1-phosphatidyl-1D-myo-inositol-3-phosphate + ADP + H+  (nucleus)
   Genes: PIK3C3

83. 1-phosphatidyl-1D-myo-inositol-3-phosphate phosphorylation, EC 2.7.1.68
   1-phosphatidyl-1D-myo-inositol-3-phosphate + ATP => 1-phosphatidyl-1D-myo-inositol-3,4-bisphosphate + ADP + H+  (nucleus)
   Genes: PIP5K1B or PIP5K1A or PIP5KL1 or PIP5K1C

84. 1-phosphatidyl-1D-myo-inositol-3,4-bisphosphate phosphorylation, EC 2.7.1.68
   1-phosphatidyl-1D-myo-inositol-3,4-bisphosphate + ATP => ADP + H+ + phosphatidylinositol-3,4,5-trisphosphate  (nucleus)
   Genes: PIP5K1B or PIP5K1A or PIP5KL1

85. ATP:1-Phosphatidyl-1D-myo-inositol 4-phosphotransferase, EC 2.7.1.67
   ATP + PI pool => 1-phosphatidyl-1D-myo-inositol-4-phosphate + ADP + H+  (nucleus)
   Genes: PI4K2B or PI4KB or PI4K2A or PI4KA

86. ATP:1-Phosphatidyl-1D-myo-inositol 4-phosphotransferase
   1-phosphatidyl-1D-myo-inositol-4-phosphate + H2O => PI pool + Pi  (nucleus)

87. PI pool phosphorylation, EC 2.7.1.68
   ATP + PI pool => 1-phosphatidyl-1D-myo-inositol-5-phosphate + ADP + H+  (nucleus)
   Genes: PIP5K1B or PIP5K1A or PIP5KL1 or PIP5K1C

88. ATP:1-phosphatidyl-1D-myo-inositol-5-phosphate 4-phosphotransferase, EC 2.7.1.149
   1-phosphatidyl-1D-myo-inositol-5-phosphate + ATP => ADP + H+ + phosphatidylinositol-4,5-bisphosphate  (nucleus)
   Genes: PIP4K2A or PIP4K2C or PIP4K2B

89. Phosphatidyl-myo-inositol-4,5-bisphosphate 4-phosphohydrolase, EC 3.1.3.36
   H2O + phosphatidylinositol-4,5-bisphosphate => 1-phosphatidyl-1D-myo-inositol-4-phosphate + Pi  (nucleus)
   Genes: SYNJ2 or OCRL or INPP5E or SYNJ1 or INPP5B

90. ATP:1-phosphatidyl-1D-myo-inositol-4-phosphate 5-phosphotransferase, EC 2.7.1.68
   1-phosphatidyl-1D-myo-inositol-4-phosphate + ATP => ADP + H+ + phosphatidylinositol-4,5-bisphosphate  (nucleus)
   Genes: PIP5K1B or PIP5K1A or PIP5KL1 or PIP5K1C

91. 1-Phosphatidyl-1D-myo-inositol-4,5-bisphosphate inositoltrisphosphohydrolase, EC 3.1.4.11
   H2O + phosphatidylinositol-4,5-bisphosphate => 1,2-diacylglycerol-LD-PI pool + D-myo-inositol-1,4,5-trisphosphate + H+  (nucleus)
   Genes: PLCB4 or PLCD4 or PLCG1 or PLCB2 or PLCE1 or PLCZ1 or PLCB3 or PLCD3 or PLCB1 or PLCD1 or PLCG2

92. phospholipase C beta (1-phosphatidyl-1D-myo-inositol-4-phosphate), EC 3.1.4.11
   1-phosphatidyl-1D-myo-inositol-4-phosphate + H2O => 1,2-diacylglycerol-LD-PI pool + 1D-myo-inositol-1,4-bisphosphate + H+  (nucleus)
   Genes: PLCB1

93. phospholipase C beta (PI pool), EC 3.1.4.11
   H2O + PI pool => 1,2-diacylglycerol-LD-PI pool + H+ + inositol-1-phosphate  (nucleus)
   Genes: PLCB1

Genes: PLCB4, PLCH1, PLCD4, PLCG1, PLCB2, PLCE1, PLCZ1, PLCH2, PLCB3, PLCD3, PLCB1, PLCD1, PLCG2, PLCXD2, PIK3C2B, ISYNA1, MIOX, IMPA1, IMPA2, PIK3C3, MTMR12, MTM1, PIKFYVE, MTMR7, MTMR1, MTMR2, MTMR8, TNS2, NT5DC3, FIG4, SGPP1, CTDSPL2, PTPRQ, MTMR6, DUSP11, MTMR14, INPPL1, PMPCA, INPP5F, ASB12, PLPP6, SACM1L, MDP1, PI4K2B, PI4KB, PI4K2A, PI4KA, PIK3C2A, PIK3C2G, PIK3R5, INPP4A, INPP4B, TPTE2, PTEN, PIP5K1B, PIP5K1A, PIP5KL1, PIP5K1C, SYNJ2, OCRL, INPP5E, SYNJ1, INPP5B, PIP4P2, PIP4P1, PIP4K2A, PIP4K2C, PIP4K2B, PIK3CA, PIK3R1, PIK3CB, PIK3R2, PIK3CG, PIK3R3, PIK3CD, INPP5A, INPP5K, INPP5J, INPP1, ITPKC, ITPKA, ITPKB, MINPP1, INPP5D, ITPK1, IPMK, IPPK, PHPT1, NT5C, NT5M, IP6K2, PPIP5K2, IP6K3, PPIP5K1, IP6K1, NUDT10, NUDT4, NUDT11, NUDT3

Subsystem: Inositol phosphate metabolism